SRR9206047.asm1 (Gibbons-Lab/2021_microbiome_course_data): Nitrogen metabolism
Organism: an organism or community that the file does not name
14 reactions and 11 genes.
The model file names no subsystems; reactions are grouped by the subsystem or pathway that their identifiers have in BiGG, VMH, KEGG or MetaCyc, so a group may be only a fragment of its pathway.

reaction | equation | compartment | EC | gene rule | PMID
AGMDA: Agmatine deaminase | Agmatine + H2O => N-Carbamoylputrescine + Ammonium | cytosol | 3.5.3.12 | k141_74_141 | -
CBPAH: N-carbamoylputrescine amidohydrolase | N-Carbamoylputrescine + 2 H2O + H+ => Bicarbonate + Ammonium + Putrescine | cytosol | - | k141_74_142 | -
ALLTN: Allantoinase | Allantoin + H2O => Allantoate + H+ | cytosol | 3.5.2.5 | k141_120_27 | -
GLYCL_2: Glycine cleavage system, cytosol | CO2 + 5,10-Methylenetetrahydrofolate + Nicotinamide adenine dinucleotide - reduced + Ammonium => Glycine + Nicotinamide adenine dinucleotide + 5,6,7,8-Tetrahydrofolate | cytosol | 1.4.4.2, 1.8.1.4, 2.1.2.10 | k141_178_6 | -
NHFRBO: NADH:flavorubredoxin oxidoreductase | H+ + Nicotinamide adenine dinucleotide - reduced + 2 Nitric oxide => H2O + Nitrous oxide + Nicotinamide adenine dinucleotide | cytosol | 1.7.1.14 | k141_185_12 or (k141_185_12 and k141_50_31) | -
N2OR: Nitrous oxide reductase (nadh) | H+ + Nitrous oxide + Nicotinamide adenine dinucleotide - reduced => H2O + Nitrogen + Nicotinamide adenine dinucleotide | cytosol | 1.7.99.6 | k141_136_121 | -
NTRIR2y: Nitrite Reductase (NADPH) | 5 H+ + 3 Nicotinamide adenine dinucleotide phosphate - reduced + Nitrite => 2 H2O + 3 Nicotinamide adenine dinucleotide phosphate + Ammonium | cytosol | 1.7.1.4 | k141_133_7 | -
NTRIR3pp: Nitrite Reductase (Ubiquinole-8, periplasm) | 2 H+ [periplasm] + Nitrite [periplasm] + 3 Ubiquinol-8 [cytosol] => 2 H2O [periplasm] + Ammonium [periplasm] + 3 Ubiquinone-8 [cytosol] | several | - | k141_68_93 | -
NTRIR4pp: Nitrite Reductase (Menaquinole-8, periplasm) | 2 H+ [periplasm] + 3 Menaquinol 8 [cytosol] + Nitrite [periplasm] => 2 H2O [periplasm] + 3 Menaquinone 8 [cytosol] + Ammonium [periplasm] | several | - | k141_68_93 | -
NTRIRx: Nitrite reductase (NADH) | 4 H+ + 3 Nicotinamide adenine dinucleotide - reduced + Nitrite => H2O + 3 Nicotinamide adenine dinucleotide + Ammonium hydroxide | cytosol | - | k141_133_7 | -
NTRIRy: Nitrite reductase (NADPH) | 4 H+ + 3 Nicotinamide adenine dinucleotide phosphate - reduced + Nitrite => H2O + 3 Nicotinamide adenine dinucleotide phosphate + Ammonium hydroxide | cytosol | 1.7.1.4 | k141_133_7 | -
UGLYCH: Ureidoglycolate hydrolase | H2O + 2 H+ + (-)-Ureidoglycolate => CO2 + Glyoxylate + 2 Ammonium | cytosol | 3.5.1.116, 3.5.3.19 | - | -
GDH1: Glutamate dehydrogenase (NAD) | L-Glutamate + H2O + Nicotinamide adenine dinucleotide <=> 2-Oxoglutarate + 2 H+ + Nicotinamide adenine dinucleotide - reduced + Ammonia | cytosol | 1.4.1.2, 1.4.1.3, 1.4.1.4 | k141_176_10 | -
GLMS_syn: L-glutamate ferredoxin oxidoreductase | 2-Oxoglutarate + 2 Reduced ferredoxin + L-Glutamine + 2 H+ => 2 Oxidized ferredoxin + 2 L-Glutamate | cytosol | 1.4.7.1 | k141_99_18 | -

Genes: k141_74_141, k141_120_27, k141_74_142, k141_176_10, k141_99_18, k141_178_6, k141_136_121, k141_185_12, k141_50_31, k141_133_7, k141_68_93